Pathway: Purine metabolism - Streptomyces sp. SAT1
KEGG pathway strt00230
Organism: Streptomyces sp. SAT1 (Prokaryotes > Bacteria > Actinomycetota > Streptomyces)
Projected from a reference pathway through KEGG orthologs, so not all of it need apply to this organism.
Class: Metabolism > Nucleotide metabolism

De novo purine biosynthesis, PRPP + glutamine => IMP (module M00048, complete in this genome):
Step 1: 5-Phospho-alpha-D-ribose 1-diphosphate + L-Glutamine => 5-Phosphoribosylamine. 5-Phosphoribosylamine + Diphosphate + L-Glutamate <=> L-Glutamine + 5-Phospho-alpha-D-ribose 1-diphosphate + H2O (R01072, EC 2.4.2.14). Catalysed by amidophosphoribosyltransferase: A8713_14905.
Step 2: 5-Phosphoribosylamine => 5'-Phosphoribosylglycinamide. ATP + 5-Phosphoribosylamine + Glycine <=> ADP + Orthophosphate + 5'-Phosphoribosylglycinamide (R04144, EC 6.3.4.13). Catalysed by phosphoribosylamine---glycine ligase: A8713_14985.
Step 3: 5'-Phosphoribosylglycinamide => 5'-Phosphoribosyl-N-formylglycinamide. 10-Formyltetrahydrofolate + 5'-Phosphoribosylglycinamide <=> Tetrahydrofolate + 5'-Phosphoribosyl-N-formylglycinamide (R04325, EC 2.1.2.2). Catalysed by phosphoribosylglycinamide formyltransferase 1: A8713_19240.
Step 4: 5'-Phosphoribosyl-N-formylglycinamide => 2-(Formamido)-N1-(5'-phosphoribosyl)acetamidine. ATP + 5'-Phosphoribosyl-N-formylglycinamide + L-Glutamine + H2O <=> ADP + Orthophosphate + 2-(Formamido)-N1-(5'-phosphoribosyl)acetamidine + L-Glutamate (R04463, EC 6.3.5.3). Catalysed by phosphoribosylformylglycinamidine synthase subunit PurS: A8713_14925; phosphoribosylformylglycinamidine synthase subunit PurQ / glutaminase: A8713_14920; phosphoribosylformylglycinamidine synthase subunit PurL: A8713_14915.
Step 5: 2-(Formamido)-N1-(5'-phosphoribosyl)acetamidine => Aminoimidazole ribotide. ATP + 2-(Formamido)-N1-(5'-phosphoribosyl)acetamidine <=> ADP + Orthophosphate + Aminoimidazole ribotide (R04208, EC 6.3.3.1). Catalysed by phosphoribosylformylglycinamidine cyclo-ligase: A8713_14900.
Step 6: Aminoimidazole ribotide => 5-Carboxyamino-1-(5-phospho-D-ribosyl)imidazole. ATP + Aminoimidazole ribotide + HCO3- <=> ADP + Orthophosphate + 5-Carboxyamino-1-(5-phospho-D-ribosyl)imidazole (R07404, EC 6.3.4.18). Catalysed by 5-(carboxyamino)imidazole ribonucleotide synthase: A8713_12395.
Step 7: 5-Carboxyamino-1-(5-phospho-D-ribosyl)imidazole <=> 1-(5-Phospho-D-ribosyl)-5-amino-4-imidazolecarboxylate (R07405, EC 5.4.99.18). Catalysed by 5-(carboxyamino)imidazole ribonucleotide mutase: A8713_12390.
Step 8: 1-(5-Phospho-D-ribosyl)-5-amino-4-imidazolecarboxylate <=> 1-(5'-Phosphoribosyl)-5-amino-4-(N-succinocarboxamide)-imidazole. ATP + 1-(5-Phospho-D-ribosyl)-5-amino-4-imidazolecarboxylate + L-Aspartate <=> ADP + Orthophosphate + 1-(5'-Phosphoribosyl)-5-amino-4-(N-succinocarboxamide)-imidazole (R04591, EC 6.3.2.6). Catalysed by phosphoribosylaminoimidazole-succinocarboxamide synthase: A8713_14970.
Step 9: 1-(5'-Phosphoribosyl)-5-amino-4-(N-succinocarboxamide)-imidazole <=> 1-(5'-Phosphoribosyl)-5-amino-4-imidazolecarboxamide. 1-(5'-Phosphoribosyl)-5-amino-4-(N-succinocarboxamide)-imidazole <=> Fumarate + 1-(5'-Phosphoribosyl)-5-amino-4-imidazolecarboxamide (R04559, EC 4.3.2.2). Catalysed by adenylosuccinate lyase: A8713_04210.
Step 10: 1-(5'-Phosphoribosyl)-5-amino-4-imidazolecarboxamide => 1-(5'-Phosphoribosyl)-5-formamido-4-imidazolecarboxamide. 10-Formyltetrahydrofolate + 1-(5'-Phosphoribosyl)-5-amino-4-imidazolecarboxamide <=> Tetrahydrofolate + 1-(5'-Phosphoribosyl)-5-formamido-4-imidazolecarboxamide (R04560, EC 2.1.2.3). Catalysed by phosphoribosylaminoimidazolecarboxamide formyltransferase / IMP cyclohydrolase: A8713_19245.
Step 11: 1-(5'-Phosphoribosyl)-5-formamido-4-imidazolecarboxamide <=> IMP. IMP + H2O <=> 1-(5'-Phosphoribosyl)-5-formamido-4-imidazolecarboxamide (R01127, EC 3.5.4.10). Catalysed by phosphoribosylaminoimidazolecarboxamide formyltransferase / IMP cyclohydrolase: A8713_19245.

Purine degradation, xanthine => urea (module M00546, complete in this genome):
Step 1: Xanthine => Urate. Xanthine + NAD+ + H2O <=> Urate + NADH + H+ (R02103, EC 1.17.1.4). Catalysed by xanthine dehydrogenase YagR molybdenum-binding subunit: A8713_02185, A8713_03755; xanthine dehydrogenase YagS FAD-binding subunit: A8713_02180, A8713_03760; xanthine dehydrogenase YagT iron-sulfur-binding subunit: A8713_02175.
Step 2: Urate => 5-Hydroxyisourate. Urate + Oxygen + H2O <=> 5-Hydroxyisourate + Hydrogen peroxide (R02106, EC 1.7.3.3). Catalysed by urate oxidase: A8713_25925.
Step 3: 5-Hydroxyisourate => 5-Hydroxy-2-oxo-4-ureido-2,5-dihydro-1H-imidazole-5-carboxylate. 5-Hydroxyisourate + H2O <=> 5-Hydroxy-2-oxo-4-ureido-2,5-dihydro-1H-imidazole-5-carboxylate (R06601, EC 3.5.2.17). Catalysed by 5-hydroxyisourate hydrolase: A8713_25920.
Step 4: 5-Hydroxy-2-oxo-4-ureido-2,5-dihydro-1H-imidazole-5-carboxylate => (S)-Allantoin. 5-Hydroxy-2-oxo-4-ureido-2,5-dihydro-1H-imidazole-5-carboxylate <=> (S)-Allantoin + CO2 (R06604, EC 4.1.1.97). Catalysed by 2-oxo-4-hydroxy-4-carboxy-5-ureidoimidazoline decarboxylase: A8713_25915.
Step 5: (S)-Allantoin <=> Allantoate. (S)-Allantoin + H2O <=> Allantoate (R02425, EC 3.5.2.5). Catalysed by allantoinase: A8713_26070.
Step 6: Allantoate <=> Urea. Allantoate + H2O <=> (S)-Ureidoglycolate + Urea (R02422, EC 3.5.3.4). Catalysed by allantoicase: A8713_26075.

Adenine ribonucleotide degradation, AMP => Urate (module M00958, complete in this genome):
Step 1: AMP => IMP. Reaction R00181. No gene is listed for this step.
Step 2: IMP => Inosine. IMP + H2O <=> Inosine + Orthophosphate (R01126, EC 3.1.3.5). Catalysed by 5'-nucleotidase: A8713_01750; 5'-nucleotidase: A8713_11395.
Step 3: From the substrate of step 1: AMP => Adenosine. AMP + H2O <=> Adenosine + Orthophosphate (R00183, EC 3.1.3.5). Catalysed by 5'-nucleotidase: A8713_01750; 5'-nucleotidase: A8713_11395.
Step 4: Adenosine => Inosine. Adenosine + H2O <=> Inosine + Ammonia (R01560, EC 3.5.4.4). Catalysed by adenosine deaminase: A8713_02620, A8713_18510, A8713_19660, A8713_27460; purine-nucleoside/S-methyl-5'-thioadenosine phosphorylase / adenosine deaminase: A8713_07830.
Step 5: Inosine <=> Hypoxanthine. Inosine + Orthophosphate <=> Hypoxanthine + alpha-D-Ribose 1-phosphate (R01863, EC 2.4.2.1). Catalysed by purine-nucleoside phosphorylase: A8713_19735; purine-nucleoside/S-methyl-5'-thioadenosine phosphorylase / adenosine deaminase: A8713_07830.
Step 6: Hypoxanthine => Xanthine. Hypoxanthine + NAD+ + H2O <=> Xanthine + NADH + H+ (R01768, EC 1.17.1.4). Catalysed by xanthine dehydrogenase YagR molybdenum-binding subunit: A8713_02185, A8713_03755; xanthine dehydrogenase YagS FAD-binding subunit: A8713_02180, A8713_03760; xanthine dehydrogenase YagT iron-sulfur-binding subunit: A8713_02175.
Step 7: Xanthine => Urate. Reaction R02103 (A8713_02185, A8713_03755, A8713_02180, A8713_03760, A8713_02175), as in step 1 of module M00546.

Guanine ribonucleotide biosynthesis, IMP => GDP,GTP (module M00050, complete in this genome):
Step 1: IMP => Xanthosine 5'-phosphate. IMP + NAD+ + H2O <=> Xanthosine 5'-phosphate + NADH + H+ (R01130, EC 1.1.1.205). Catalysed by IMP dehydrogenase: A8713_19045, A8713_19050.
Step 2: Xanthosine 5'-phosphate => GMP. ATP + Xanthosine 5'-phosphate + Ammonia <=> AMP + Diphosphate + GMP (R01230, EC 6.3.5.2). Catalysed by GMP synthase (glutamine-hydrolysing): A8713_19105. Alternatively: ATP + Xanthosine 5'-phosphate + L-Glutamine + H2O <=> AMP + Diphosphate + GMP + L-Glutamate (R01231, EC 6.3.5.2). Catalysed by GMP synthase (glutamine-hydrolysing): A8713_19105.
Step 3: GMP <=> GDP. ATP + GMP <=> ADP + GDP (R00332, EC 2.7.4.8). Catalysed by guanylate kinase: A8713_05020.
Step 4: GDP <=> GTP. ATP + GDP <=> ADP + GTP (R00330, EC 2.7.4.6). Catalysed by nucleoside-diphosphate kinase: A8713_10245.

Adenine ribonucleotide biosynthesis, IMP => ADP,ATP (module M00049, complete in this genome):
Step 1: IMP => N6-(1,2-Dicarboxyethyl)-AMP. GTP + IMP + L-Aspartate <=> GDP + Orthophosphate + N6-(1,2-Dicarboxyethyl)-AMP (R01135, EC 6.3.4.4). Catalysed by adenylosuccinate synthase: A8713_16835.
Step 2: N6-(1,2-Dicarboxyethyl)-AMP => AMP. N6-(1,2-Dicarboxyethyl)-AMP <=> Fumarate + AMP (R01083, EC 4.3.2.2). Catalysed by adenylosuccinate lyase: A8713_04210.
Step 3: AMP <=> ADP. ATP + AMP <=> 2 ADP (R00127, EC 2.7.4.3). Catalysed by adenylate kinase: A8713_18785.
Step 4: ADP <=> ATP. ATP + NDP <=> ADP + Nucleoside triphosphate (R00331, EC 2.7.4.6). Catalysed by nucleoside-diphosphate kinase: A8713_10245.

Deoxyribonucleotide biosynthesis, ADP/GDP/CDP/UDP => dATP/dGTP/dCTP/dUTP (module M00053, complete in this genome):
Step 1: ADP => dADP. dADP + Thioredoxin disulfide + H2O <=> Thioredoxin + ADP (R02017, EC 1.17.4.1). Catalysed by ribonucleoside-diphosphate reductase alpha chain: A8713_21110, A8713_23820, A8713_27920; ribonucleoside-diphosphate reductase beta chain: A8713_21105, A8713_27915.
Step 2: dADP <=> dATP. ATP + dADP <=> ADP + dATP (R01137, EC 2.7.4.6). Catalysed by nucleoside-diphosphate kinase: A8713_10245.
Step 3: New starting compound: GDP => dGDP. dGDP + Thioredoxin disulfide + H2O <=> GDP + Thioredoxin (R02019, EC 1.17.4.1). Catalysed by ribonucleoside-diphosphate reductase alpha chain: A8713_21110, A8713_23820, A8713_27920; ribonucleoside-diphosphate reductase beta chain: A8713_21105, A8713_27915.
Step 4: dGDP <=> dGTP. ATP + dGDP <=> ADP + dGTP (R01857, EC 2.7.4.6). Catalysed by nucleoside-diphosphate kinase: A8713_10245.
Step 5: New starting compound: CDP => dCDP. dCDP + Thioredoxin disulfide + H2O <=> Thioredoxin + CDP (R02024, EC 1.17.4.1). Catalysed by ribonucleoside-diphosphate reductase alpha chain: A8713_21110, A8713_23820, A8713_27920; ribonucleoside-diphosphate reductase beta chain: A8713_21105, A8713_27915.
Step 6: dCDP => dCTP. ATP + dCDP <=> ADP + dCTP (R02326, EC 2.7.4.6). Catalysed by nucleoside-diphosphate kinase: A8713_10245.
Step 7: New starting compound: UDP => dUDP. dUDP + Thioredoxin disulfide + H2O <=> Thioredoxin + UDP (R02018, EC 1.17.4.1). Catalysed by ribonucleoside-diphosphate reductase alpha chain: A8713_21110, A8713_23820, A8713_27920; ribonucleoside-diphosphate reductase beta chain: A8713_21105, A8713_27915.
Step 8: dUDP => dUTP. ATP + dUDP <=> ADP + dUTP (R02331, EC 2.7.4.6). Catalysed by nucleoside-diphosphate kinase: A8713_10245.

Guanine ribonucleotide degradation, GMP => Urate (module M00959, partly present):
Step 1: GMP => Guanosine. GMP + H2O <=> Guanosine + Orthophosphate (R01227, EC 3.1.3.5). Catalysed by 5'-nucleotidase: A8713_01750; 5'-nucleotidase: A8713_11395.
Step 2: Guanosine <=> Guanine. Guanosine + Orthophosphate <=> Guanine + alpha-D-Ribose 1-phosphate (R02147, EC 2.4.2.1). Catalysed by purine-nucleoside phosphorylase: A8713_19735; purine-nucleoside/S-methyl-5'-thioadenosine phosphorylase / adenosine deaminase: A8713_07830.
Step 3: Guanine => Xanthine. Reaction R01676. No gene is listed for this step.
Step 4: Xanthine => Urate. Reaction R02103 (A8713_02185, A8713_03755, A8713_02180, A8713_03760, A8713_02175), as in step 1 of module M00546.

Further reactions:
  D-Ribose 5-phosphate => 5-Phospho-alpha-D-ribose 1-diphosphate. ATP + D-Ribose 5-phosphate <=> AMP + 5-Phospho-alpha-D-ribose 1-diphosphate (R01049, EC 2.7.6.1). Catalysed by ribose-phosphate pyrophosphokinase: A8713_12690, A8713_29290.
  1-(5'-Phosphoribosyl)-5-amino-4-imidazolecarboxamide <=> 5-Amino-4-imidazolecarboxyamide. 1-(5'-Phosphoribosyl)-5-amino-4-imidazolecarboxamide + Diphosphate <=> 5-Amino-4-imidazolecarboxyamide + 5-Phospho-alpha-D-ribose 1-diphosphate (R04378, EC 2.4.2.7). Catalysed by adenine phosphoribosyltransferase: A8713_05190.
  Adenine => Hypoxanthine. Adenine + H2O <=> Hypoxanthine + Ammonia (R01244, EC 3.5.4.2). Catalysed by adenine deaminase: A8713_01620; adenine deaminase: A8713_01625, A8713_09930.
  Hypoxanthine => IMP. IMP + Diphosphate <=> Hypoxanthine + 5-Phospho-alpha-D-ribose 1-diphosphate (R01132, EC 2.4.2.8). Catalysed by hypoxanthine phosphoribosyltransferase: A8713_17375.
  Adenine <=> Deoxyadenosine. Deoxyadenosine + Orthophosphate <=> Adenine + 2-Deoxy-D-ribose 1-phosphate (R02557, EC 2.4.2.1). Catalysed by purine-nucleoside phosphorylase: A8713_19735.
  dAMP <=> dADP. ATP + dAMP <=> ADP + dADP (R01547, EC 2.7.4.3). Catalysed by adenylate kinase: A8713_18785.
  dAMP <=> Deoxyadenosine. dAMP + H2O <=> Deoxyadenosine + Orthophosphate (R02088, EC 3.1.3.5). Catalysed by 5'-nucleotidase: A8713_01750; 5'-nucleotidase: A8713_11395.
  Deoxyadenosine => Deoxyinosine. Deoxyadenosine + H2O <=> Deoxyinosine + Ammonia (R02556, EC 3.5.4.4). Catalysed by adenosine deaminase: A8713_02620, A8713_18510, A8713_19660, A8713_27460.
  Deoxyinosine <=> Hypoxanthine. Deoxyinosine + Orthophosphate <=> Hypoxanthine + 2-Deoxy-D-ribose 1-phosphate (R02748, EC 2.4.2.1). Catalysed by purine-nucleoside phosphorylase: A8713_19735.
  AMP <=> Adenine. AMP + Diphosphate <=> Adenine + 5-Phospho-alpha-D-ribose 1-diphosphate (R00190, EC 2.4.2.7). Catalysed by adenine phosphoribosyltransferase: A8713_05190.
  Adenosine <=> AMP. ATP + Adenosine <=> ADP + AMP (R00185, EC 2.7.1.20). Catalysed by adenosine kinase: A8713_08190.
  Adenosine <=> Adenine. Adenosine + Orthophosphate <=> Adenine + alpha-D-Ribose 1-phosphate (R01561, EC 2.4.2.1). Catalysed by purine-nucleoside phosphorylase: A8713_19735; purine-nucleoside/S-methyl-5'-thioadenosine phosphorylase / adenosine deaminase: A8713_07830.
  Xanthine => Xanthosine 5'-phosphate. Xanthosine 5'-phosphate + Diphosphate <=> Xanthine + 5-Phospho-alpha-D-ribose 1-diphosphate (R02142, EC 2.4.2.8). Catalysed by hypoxanthine phosphoribosyltransferase: A8713_17375.
  Xanthosine 5'-phosphate => Xanthosine. Xanthosine 5'-phosphate + H2O <=> Xanthosine + Orthophosphate (R02719, EC 3.1.3.5). Catalysed by 5'-nucleotidase: A8713_01750; 5'-nucleotidase: A8713_11395.
  Xanthosine <=> Xanthine. Xanthosine + Orthophosphate <=> Xanthine + alpha-D-Ribose 1-phosphate (R02297, EC 2.4.2.1). Catalysed by purine-nucleoside phosphorylase: A8713_19735.
  (S)-Allantoin <=> (R)(-)-Allantoin (R03925, EC 5.1.99.3). Catalysed by allantoin racemase: A8713_01690.
  Urea => HCO3- + Ammonia. Urea + 2 H2O <=> HCO3- + 2 Ammonia (R13420, EC 3.5.1.5). Catalysed by urease subunit alpha: A8713_01665, A8713_22430, A8713_24255; urease subunit beta: A8713_01660; urease subunit gamma: A8713_01655, A8713_24240; urease subunit gamma/beta: A8713_22425.
  ADP => P1,P4-Bis(5'-adenosyl)tetraphosphate. ADP + ATP <=> Orthophosphate + P1,P4-Bis(5'-adenosyl)tetraphosphate (R00126, EC 2.7.7.53). Catalysed by ATP adenylyltransferase: A8713_05270.
  ATP => 3',5'-Cyclic AMP. ATP <=> 3',5'-Cyclic AMP + Diphosphate (R00089, EC 4.6.1.1). Catalysed by adenylate cyclase: A8713_00245, A8713_19785; adenylate cyclase, class 2: A8713_16420.
  GMP => IMP. IMP + Ammonia + NADP+ <=> GMP + NADPH + H+ (R01134, EC 1.7.1.7). Catalysed by GMP reductase: A8713_04960.
  Guanine => GMP. GMP + Diphosphate <=> Guanine + 5-Phospho-alpha-D-ribose 1-diphosphate (R01229, EC 2.4.2.8). Catalysed by hypoxanthine phosphoribosyltransferase: A8713_17375.
  dGTP => dGMP. dGTP + H2O <=> dGMP + Diphosphate (R01855, EC 3.6.1.-). Catalysed by XTP/dITP diphosphohydrolase: A8713_11650.
  dGMP <=> Deoxyguanosine. dGMP + H2O <=> Deoxyguanosine + Orthophosphate (R01968, EC 3.1.3.5). Catalysed by 5'-nucleotidase: A8713_01750; 5'-nucleotidase: A8713_11395.
  dGMP <=> dGDP. ATP + dGMP <=> ADP + dGDP (R02090, EC 2.7.4.8). Catalysed by guanylate kinase: A8713_05020.
  N6-Succino-2-amino-2'-deoxyadenylate => dZMP. N6-Succino-2-amino-2'-deoxyadenylate <=> dZMP + Fumarate (R12851, EC 4.3.2.2). Catalysed by adenylosuccinate lyase: A8713_04210.
  dZMP => dZDP. dZMP + ATP <=> dZDP + ADP (R12852, EC 2.7.4.8). Catalysed by guanylate kinase: A8713_05020.
  dZDP => dZTP. dZDP + ATP <=> dZTP + ADP (R12853, EC 2.7.4.6). Catalysed by nucleoside-diphosphate kinase: A8713_10245.
  Deoxyguanosine <=> Guanine. Deoxyguanosine + Orthophosphate <=> Guanine + 2-Deoxy-D-ribose 1-phosphate (R01969, EC 2.4.2.1). Catalysed by purine-nucleoside phosphorylase: A8713_19735.
  dGTP => Deoxyguanosine. dGTP + H2O <=> Deoxyguanosine + Triphosphate (R01856, EC 3.1.5.1). Catalysed by dGTPase: A8713_09575.
  GTP => Guanosine 3'-diphosphate 5'-triphosphate. ATP + GTP <=> AMP + Guanosine 3'-diphosphate 5'-triphosphate (R00429, EC 2.7.6.5). Catalysed by GTP diphosphokinase / guanosine-3',5'-bis(diphosphate) 3'-diphosphatase: A8713_05185, A8713_23755.
  Guanosine 3'-diphosphate 5'-triphosphate <=> Guanosine 3',5'-bis(diphosphate). Guanosine 3'-diphosphate 5'-triphosphate + H2O <=> Guanosine 3',5'-bis(diphosphate) + Orthophosphate (R03409, EC 3.6.1.11, 3.6.1.40). Catalysed by exopolyphosphatase / guanosine-5'-triphosphate,3'-diphosphate pyrophosphatase: A8713_12570, A8713_17610, A8713_29440.
  Guanosine 3',5'-bis(diphosphate) <=> GDP. Guanosine 3',5'-bis(diphosphate) + H2O <=> GDP + Diphosphate (R00336, EC 3.1.7.2). Catalysed by GTP diphosphokinase / guanosine-3',5'-bis(diphosphate) 3'-diphosphatase: A8713_05185, A8713_23755.
  GTP => 3',5'-Cyclic GMP. GTP <=> 3',5'-Cyclic GMP + Diphosphate (R00434, EC 4.6.1.1). Catalysed by adenylate cyclase: A8713_00245, A8713_19785; adenylate cyclase, class 2: A8713_16420.
  IDP <=> ITP. ATP + IDP <=> ADP + ITP (R00722, EC 2.7.4.6). Catalysed by nucleoside-diphosphate kinase: A8713_10245.
  ITP => IMP. ITP + H2O <=> IMP + Diphosphate (R00720, EC 3.6.1.66). Catalysed by XTP/dITP diphosphohydrolase: A8713_11650.
  ADP-ribose => D-Ribose 5-phosphate. ADP-ribose + H2O <=> AMP + D-Ribose 5-phosphate (R01054, EC 3.6.1.13, 3.6.1.-). Catalysed by ADP-ribose diphosphatase: A8713_25985.
  alpha-D-Ribose 1-phosphate <=> D-Ribose 5-phosphate (R01057, EC 5.4.2.2). Catalysed by phosphoglucomutase: A8713_01890.
  XTP => Xanthosine 5'-phosphate. XTP + H2O <=> Xanthosine 5'-phosphate + Diphosphate (R02720, EC 3.6.1.66). Catalysed by XTP/dITP diphosphohydrolase: A8713_11650.
  dIDP <=> dITP. ATP + dIDP <=> ADP + dITP (R03530, EC 2.7.4.6). Catalysed by nucleoside-diphosphate kinase: A8713_10245.
  dITP => 2'-Deoxyinosine 5'-phosphate. dITP + H2O <=> 2'-Deoxyinosine 5'-phosphate + Diphosphate (R03531, EC 3.6.1.66). Catalysed by XTP/dITP diphosphohydrolase: A8713_11650.
  2',3'-Cyclic AMP => 3'-AMP. 2',3'-Cyclic AMP + H2O <=> 3'-AMP (R03537, EC 3.1.4.16). Catalysed by 2',3'-cyclic-nucleotide 2'-phosphodiesterase / 3'-nucleotidase: A8713_07510.
  3'-AMP => Adenosine. 3'-AMP + H2O <=> Adenosine + Orthophosphate (R01562, EC 3.1.3.6). Catalysed by 2',3'-cyclic-nucleotide 2'-phosphodiesterase / 3'-nucleotidase: A8713_07510.
  2',3'-Cyclic GMP => Guanosine 3'-phosphate. 2',3'-Cyclic GMP + H2O <=> Guanosine 3'-phosphate (R05135, EC 3.1.4.16). Catalysed by 2',3'-cyclic-nucleotide 2'-phosphodiesterase / 3'-nucleotidase: A8713_07510.
  Guanosine 3'-phosphate => Guanosine. Guanosine 3'-phosphate + H2O <=> Guanosine + Orthophosphate (R02148, EC 3.1.3.6). Catalysed by 2',3'-cyclic-nucleotide 2'-phosphodiesterase / 3'-nucleotidase: A8713_07510.
  Sulfate => Adenylyl sulfate. ATP + Sulfate <=> Diphosphate + Adenylyl sulfate (R00529, EC 2.7.7.4). Catalysed by sulfate adenylyltransferase subunit 1: A8713_25420, A8713_31125; sulfate adenylyltransferase subunit 2: A8713_25425, A8713_31120.
  Adenylyl sulfate => 3'-Phosphoadenylyl sulfate. ATP + Adenylyl sulfate <=> ADP + 3'-Phosphoadenylyl sulfate (R00509, EC 2.7.1.25). Catalysed by adenylylsulfate kinase: A8713_25430, A8713_31115.
  Adenylyl sulfate => P1,P4-Bis(5'-adenosyl)tetraphosphate. Adenylyl sulfate + ATP <=> Sulfate + P1,P4-Bis(5'-adenosyl)tetraphosphate (R01618, EC 2.7.7.53). Catalysed by ATP adenylyltransferase: A8713_05270.

Compounds on the reference map, across all species:
ATP; ADP; CO2; Ammonia; AMP; GDP; Glycine; DNA; GTP; RNA; Glyoxylate; 3'-Phosphoadenylyl sulfate; Adenosine 3',5'-bisphosphate; Sulfate; L-Glutamine; ITP; Urea; IDP; D-Ribose 5-phosphate; 5-Phospho-alpha-D-ribose 1-diphosphate; IMP; dATP; GMP; Adenine; Carbamoyl phosphate; dADP; Oxalate; Adenosine; Adenylyl sulfate; Guanine; Hypoxanthine; dGTP; HCO3-; Inosine; ADP-ribose; Deoxyguanosine; dAMP; dGDP; dGMP; Urate; Xanthine; Guanosine; Allantoate; Deoxyadenosine; 3',5'-Cyclic AMP; (S)-Ureidoglycolate; alpha-D-Ribose 1-phosphate; Xanthosine 5'-phosphate; XTP; Oxalureate; 3',5'-Cyclic GMP; Guanosine 3',5'-bis(diphosphate); P1,P4-Bis(5'-adenosyl)tetraphosphate; P1,P4-Bis(5'-guanosyl) tetraphosphate; dIDP; dITP; 3'-AMP; Oxamate; Xanthosine; (S)-Ureidoglycine; (R)(-)-Allantoin; (S)-Allantoin; 2',3'-Cyclic AMP; N-Formiminoglycine; 5-Phosphoribosylamine; Aminoimidazole ribotide; Adenosine tetraphosphate; Inosine 5'-tetraphosphate; N6-(1,2-Dicarboxyethyl)-AMP; 5'-Phosphoribosylglycinamide; 5-Amino-4-imidazolecarboxyamide; 5'-Phosphoribosyl-N-formylglycinamide; P1,P4-Bis(5'-xanthosyl) tetraphosphate; Guanosine 3'-diphosphate 5'-triphosphate; 2-(Formamido)-N1-(5'-phosphoribosyl)acetamidine; 1-(5'-Phosphoribosyl)-5-amino-4-imidazolecarboxamide; 1-(5'-Phosphoribosyl)-5-formamido-4-imidazolecarboxamide; 1-(5-Phospho-D-ribosyl)-5-amino-4-imidazolecarboxylate; 1-(5'-Phosphoribosyl)-5-amino-4-(N-succinocarboxamide)-imidazole; 5-Aminoimidazole; Deoxyinosine; Urate-3-ribonucleoside; 5-Ureido-4-imidazole carboxylate; 5-Amino-4-imidazole carboxylate; Acetyl adenylate; Guanosine 3'-phosphate; 2',3'-Cyclic GMP; Imidazolone; 2'-Deoxyinosine 5'-phosphate; P1,P3-Bis(5'-adenosyl) triphosphate; 5'-Benzoylphosphoadenosine; 5'-Butyrylphosphoinosine; 5-Hydroxyisourate; 5-Hydroxy-2-oxo-4-ureido-2,5-dihydro-1H-imidazole-5-carboxylate; 5-Carboxyamino-1-(5-phospho-D-ribosyl)imidazole; N6-Succino-2-amino-2'-deoxyadenylate; dZMP; dZDP; dZTP; 8-Hydroxyadenine; 2,8-Dihydroxyadenine

Modules complete in this genome:
  De novo purine biosynthesis, PRPP + glutamine => IMP (M00048)
  Adenine ribonucleotide biosynthesis, IMP => ADP,ATP (M00049)
  Guanine ribonucleotide biosynthesis, IMP => GDP,GTP (M00050)
  Deoxyribonucleotide biosynthesis, ADP/GDP/CDP/UDP => dATP/dGTP/dCTP/dUTP (M00053)
  PRPP biosynthesis, ribose-5P => PRPP (M00005)
  Purine degradation, xanthine => urea (M00546)
  Adenine ribonucleotide degradation, AMP => Urate (M00958)

Related pathways:
  Pentose phosphate pathway; Arginine biosynthesis; Alanine, aspartate and glutamate metabolism; Glycine, serine and threonine metabolism; Histidine metabolism; Glyoxylate and dicarboxylate metabolism; Thiamine metabolism; Riboflavin metabolism; Folate biosynthesis
